One subsystem of AGORA2 Escherichia coli 2853500, a genome-scale metabolic model of Escherichia coli 2853500, version 2.01: 6 reactions and 8 genes.

1. Carnityl-CoA dehydratse, EC 4.2.1.149
   L-Carnitinyl-CoA <-> crotonobetainyl-CoA + Water  (cytosol)
   Genes: EC2853500_RS22440 or WP_001712544.1

2. 2,3-dihydroxybenzoate adenylate synthase, EC 2.7.7.58
   2,3-Dihydroxybenzoate + ATP + proton -> (2,3-Dihydroxybenzoyl)adenylate + Diphosphate  (cytosol)
   Genes: EC2853500_RS19810

3. Protein arginine iminohydrolase
   L-Arginyl-Protein + Water + proton <-> Ammonium + Protein L-citrulline  (cytosol)
   Genes: EC2853500_RS20145

4. NADPH protein-disulfide oxidoreductase
   Nicotinamide adenine dinucleotide phosphate + Protein dithiol <-> proton + Nicotinamide adenine dinucleotide phosphate - reduced + Protein disulfide  (cytosol)
   Genes: EC2853500_RS01315

5. triphosphoribosyl-dephospho-CoA synthase
   ATP + Dephospho-CoA + proton <-> Adenine + 2-(5-triphosphoribosyl)-3-dephospho-CoA  (cytosol)
   Genes: EC2853500_RS09250 or WP_001295473.1

6. Peptide-methionine thioredoxin-disulfide S-oxidoreductase
   Water + Peptide-L-methionine + Oxidized thioredoxin <-> Peptide-L-methionine (R)-S-oxide + Reduced thioredoxin  (cytosol)
   Genes: EC2853500_RS14035

Subsystem: Others